Pathway: Carbon metabolism - Battus philenor (pipe-vine swallowtail)
KEGG pathway bphi01200
Organism: Battus philenor (pipe-vine swallowtail) (Eukaryotes > Animals > Insects > Lepidoptera)
The steps and any description are KEGG's general ones. This genome's genes are matched to them by orthology.
Class: Pathway map

## Pentose phosphate pathway (Pentose phosphate cycle) (module M00004, complete in this genome)
Step 1: beta-D-Glucose 6-phosphate => D-Glucono-1,5-lactone 6-phosphate. beta-D-Glucose 6-phosphate + NADP+ <=> D-Glucono-1,5-lactone 6-phosphate + NADPH + H+ (R02736, EC 1.1.1.363, 1.1.1.49). Catalysed by glucose-6-phosphate 1-dehydrogenase: Zw (137922508). Alternatively: beta-D-Glucose 6-phosphate + NAD+ <=> D-Glucono-1,5-lactone 6-phosphate + NADH + H+ (R10907, EC 1.1.1.363). Catalysed by glucose-6-phosphate 1-dehydrogenase: Zw.
Step 2: D-Glucono-1,5-lactone 6-phosphate => 6-Phospho-D-gluconate. D-Glucono-1,5-lactone 6-phosphate + H2O <=> 6-Phospho-D-gluconate (R02035, EC 3.1.1.31). Catalysed by 6-phosphogluconolactonase: 6pgl (137924568).
Step 3: 6-Phospho-D-gluconate => D-Ribulose 5-phosphate. 6-Phospho-D-gluconate + NADP+ <=> D-Ribulose 5-phosphate + CO2 + NADPH + H+ (R01528, EC 1.1.1.44). Catalysed by 6-phosphogluconate dehydrogenase: Pgd (137921925). Alternatively: 6-Phospho-D-gluconate + NAD+ <=> D-Ribulose 5-phosphate + CO2 + NADH + H+ (R10221, EC 1.1.1.343). Catalysed by 6-phosphogluconate dehydrogenase: Pgd.
Step 4: D-Ribulose 5-phosphate <=> D-Xylulose 5-phosphate (R01529, EC 5.1.3.1). Catalysed by ribulose-phosphate 3-epimerase: Rpe (137931479).
Step 5: From the product of step 3: D-Ribulose 5-phosphate <=> D-Ribose 5-phosphate. D-Ribose 5-phosphate <=> D-Ribulose 5-phosphate (R01056, EC 5.3.1.6). Catalysed by ribose 5-phosphate isomerase A: Rpi (137928800).
Step 6: D-Ribose 5-phosphate + D-Xylulose 5-phosphate <=> Sedoheptulose 7-phosphate + D-Glyceraldehyde 3-phosphate. Sedoheptulose 7-phosphate + D-Glyceraldehyde 3-phosphate <=> D-Ribose 5-phosphate + D-Xylulose 5-phosphate (R01641, EC 2.2.1.1). Catalysed by transketolase: 137920430.
Step 7: Sedoheptulose 7-phosphate + D-Glyceraldehyde 3-phosphate <=> D-Erythrose 4-phosphate + D-Fructose 6-phosphate (R08575, EC 2.2.1.2). Catalysed by transaldolase: Taldo (137928642).
Step 8: D-Erythrose 4-phosphate + D-Xylulose 5-phosphate <=> D-Fructose 6-phosphate + D-Glyceraldehyde 3-phosphate. D-Fructose 6-phosphate + D-Glyceraldehyde 3-phosphate <=> D-Erythrose 4-phosphate + D-Xylulose 5-phosphate (R01067, EC 2.2.1.1). Catalysed by transketolase: 137920430.
Step 9: D-Fructose 6-phosphate <=> alpha-D-Glucose 6-phosphate. alpha-D-Glucose 6-phosphate <=> D-Fructose 6-phosphate (R13199, EC 5.3.1.9). Catalysed by glucose-6-phosphate isomerase: Pgi (137925582).
Step 10: alpha-D-Glucose 6-phosphate <=> beta-D-Glucose 6-phosphate (R02739, EC 5.3.1.9). Catalysed by glucose-6-phosphate isomerase: Pgi.

## Glycolysis (Embden-Meyerhof pathway), glucose => pyruvate (module M00001, complete in this genome)
Step 1: alpha-D-Glucose => alpha-D-Glucose 6-phosphate. ATP + alpha-D-Glucose <=> ADP + alpha-D-Glucose 6-phosphate (R01786, EC 2.7.1.1). Catalysed by hexokinase: Hex-A (137918559), 137925172. Alternatively: alpha-D-Glucose + ADP <=> alpha-D-Glucose 6-phosphate + AMP (R09085, EC 2.7.1.147). Catalysed by ADP-dependent glucokinase: 137931654.
Step 2: alpha-D-Glucose 6-phosphate <=> D-Fructose 6-phosphate. Reaction R13199 (Pgi), as in step 9 of module M00004.
Step 3: D-Fructose 6-phosphate => D-Fructose 1,6-bisphosphate. ATP + D-Fructose 6-phosphate <=> ADP + D-Fructose 1,6-bisphosphate (R00756, EC 2.7.1.11). Catalysed by 6-phosphofructokinase 1: Pfk (137926583).
Step 4: D-Fructose 1,6-bisphosphate <=> Glycerone phosphate + D-Glyceraldehyde 3-phosphate (R01068, EC 4.1.2.13). Catalysed by fructose-bisphosphate aldolase, class I: Ald1 (137923980).
Step 5: Glycerone phosphate <=> D-Glyceraldehyde 3-phosphate. D-Glyceraldehyde 3-phosphate <=> Glycerone phosphate (R01015, EC 5.3.1.1). Catalysed by triosephosphate isomerase (TIM): Tpi (137921300).
Step 6: D-Glyceraldehyde 3-phosphate <=> 3-Phospho-D-glyceroyl phosphate. D-Glyceraldehyde 3-phosphate + Orthophosphate + NAD+ <=> 3-Phospho-D-glyceroyl phosphate + NADH + H+ (R01061, EC 1.2.1.12). Catalysed by glyceraldehyde 3-phosphate dehydrogenase (phosphorylating): 137918806.
Step 7: 3-Phospho-D-glyceroyl phosphate <=> 3-Phospho-D-glycerate. ATP + 3-Phospho-D-glycerate <=> ADP + 3-Phospho-D-glyceroyl phosphate (R01512, EC 2.7.2.3). Catalysed by phosphoglycerate kinase: Pgk (137929950).
Step 8: 3-Phospho-D-glycerate <=> 2-Phospho-D-glycerate. 2-Phospho-D-glycerate <=> 3-Phospho-D-glycerate (R01518, EC 5.4.2.11). Catalysed by 2,3-bisphosphoglycerate-dependent phosphoglycerate mutase: Pglym (137923931).
Step 9: 2-Phospho-D-glycerate <=> Phosphoenolpyruvate. 2-Phospho-D-glycerate <=> Phosphoenolpyruvate + H2O (R00658, EC 4.2.1.11). Catalysed by enolase 1/2/3: 137920936, Eno (137933125).
Step 10: Phosphoenolpyruvate => Pyruvate. ATP + Pyruvate <=> ADP + Phosphoenolpyruvate (R00200, EC 2.7.1.40). Catalysed by pyruvate kinase: 137922436, 137931459, 137931814, 137931815, 137931816.

## Citrate cycle (TCA cycle, Krebs cycle) (module M00009, complete in this genome)
Step 1: Acetyl-CoA + Oxaloacetate <=> Citrate. Citrate + CoA <=> Acetyl-CoA + H2O + Oxaloacetate (R00351, EC 2.3.3.1). Catalysed by citrate synthase: kdn (137922235), 137926150.
Step 2: Citrate => Isocitrate. Citrate <=> cis-Aconitate + H2O (R01325, EC 4.2.1.3). Catalysed by aconitate hydratase: 137927487, mAcon1 (137932009). Then: Isocitrate <=> cis-Aconitate + H2O (R01900, EC 4.2.1.3). Catalysed by aconitate hydratase: 137927487, mAcon1. Alternatively: Citrate <=> Isocitrate (R01324, EC 4.2.1.3). Catalysed by aconitate hydratase: 137927487, mAcon1.
Step 3: Isocitrate => 2-Oxoglutarate. Isocitrate + NADP+ <=> Oxalosuccinate + NADPH + H+ (R01899, EC 1.1.1.42). Catalysed by isocitrate dehydrogenase: 137929521, Idh (137930653). Then: Oxalosuccinate <=> 2-Oxoglutarate + CO2 (R00268, EC 1.1.1.42). Catalysed by isocitrate dehydrogenase: 137929521, Idh. Alternatively: Isocitrate + NADP+ <=> 2-Oxoglutarate + CO2 + NADPH + H+ (R00267, EC 1.1.1.42). Catalysed by isocitrate dehydrogenase: 137929521, Idh. Alternatively: Isocitrate + NAD+ <=> 2-Oxoglutarate + CO2 + NADH + H+ (R00709, EC 1.1.1.41). Catalysed by isocitrate dehydrogenase (NAD+): Idh3g (137922652), Idh3a (137923211), Idh3b (137925976).
Step 4: 2-Oxoglutarate + Enzyme N6-(lipoyl)lysine => [Dihydrolipoyllysine-residue succinyltransferase] S-succinyldihydrolipoyllysine. 2-Oxoglutarate + Thiamin diphosphate <=> 3-Carboxy-1-hydroxypropyl-ThPP + CO2 (R00621, EC 1.2.4.2). Catalysed by 2-oxoglutarate dehydrogenase E1 component: 137930388, Nc73EF (137931043). Then: 3-Carboxy-1-hydroxypropyl-ThPP + Enzyme N6-(lipoyl)lysine <=> [Dihydrolipoyllysine-residue succinyltransferase] S-succinyldihydrolipoyllysine + Thiamin diphosphate (R03316, EC 1.2.4.2). Catalysed by 2-oxoglutarate dehydrogenase E1 component: 137930388, Nc73EF. Alternatively: 2-Oxoglutarate + Enzyme N6-(lipoyl)lysine <=> [Dihydrolipoyllysine-residue succinyltransferase] S-succinyldihydrolipoyllysine + CO2 (R01700, EC 1.2.4.2). Catalysed by 2-oxoglutarate dehydrogenase E1 component: 137930388, Nc73EF.
Step 5: [Dihydrolipoyllysine-residue succinyltransferase] S-succinyldihydrolipoyllysine => Succinyl-CoA + Enzyme N6-(dihydrolipoyl)lysine. Succinyl-CoA + Enzyme N6-(dihydrolipoyl)lysine <=> CoA + [Dihydrolipoyllysine-residue succinyltransferase] S-succinyldihydrolipoyllysine (R02570, EC 2.3.1.61). Catalysed by 2-oxoglutarate dehydrogenase E2 component (dihydrolipoamide succinyltransferase): 137920058, 137926178.
Step 6: Enzyme N6-(dihydrolipoyl)lysine => Enzyme N6-(lipoyl)lysine. Enzyme N6-(dihydrolipoyl)lysine + NAD+ <=> Enzyme N6-(lipoyl)lysine + NADH + H+ (R07618, EC 1.8.1.4). Catalysed by dihydrolipoyl dehydrogenase: DLDH (137931230).
Step 7: Succinyl-CoA <=> Succinate. GTP + Succinate + CoA <=> GDP + Orthophosphate + Succinyl-CoA (R00432, EC 6.2.1.4). Catalysed by succinyl-CoA synthetase alpha subunit: Scsalpha1 (137920143); succinyl-CoA synthetase beta subunit: ScsbetaA (137929939), ScsbetaG (137929976). Alternatively: ITP + Succinate + CoA <=> IDP + Orthophosphate + Succinyl-CoA (R00727, EC 6.2.1.4). Catalysed by succinyl-CoA synthetase alpha subunit: Scsalpha1; succinyl-CoA synthetase beta subunit: ScsbetaA, ScsbetaG.
Step 8: Succinate <=> Fumarate. Quinone + Succinate <=> Hydroquinone + Fumarate (R02164, EC 1.3.5.1). Catalysed by succinate dehydrogenase (ubiquinone) flavoprotein subunit: 137918336, SdhA (137918838); succinate dehydrogenase (ubiquinone) iron-sulfur subunit: 137923603, 137925878; succinate dehydrogenase (ubiquinone) cytochrome b560 subunit: 137918571, 137919603; succinate dehydrogenase (ubiquinone) membrane anchor subunit: SdhD (137920090).
Step 9: Fumarate <=> (S)-Malate. (S)-Malate <=> Fumarate + H2O (R01082, EC 4.2.1.2). Catalysed by fumarate hydratase, class II: 137931807.
Step 10: (S)-Malate <=> Oxaloacetate. (S)-Malate + NAD+ <=> Oxaloacetate + NADH + H+ (R00342, EC 1.1.1.37). Catalysed by malate dehydrogenase: Mdh1 (137932695); malate dehydrogenase: 137918857, Mdh2 (137923948), 137933464.

## Malonate semialdehyde pathway, propanoyl-CoA => acetyl-CoA (module M00013, complete in this genome)
Step 1: Propanoyl-CoA => Propenoyl-CoA. Electron-transferring flavoprotein + Propanoyl-CoA <=> Reduced electron-transferring flavoprotein + Propenoyl-CoA (R04432, EC 1.3.8.1). Catalysed by butyryl-CoA dehydrogenase: Arc42 (137924139).
Step 2: Propenoyl-CoA => 3-Hydroxypropionyl-CoA. 3-Hydroxypropionyl-CoA <=> Propenoyl-CoA + H2O (R03045, EC 4.2.1.17). Catalysed by enoyl-CoA hydratase: Echs1 (137932175).
Step 3: 3-Hydroxypropionyl-CoA => 3-Hydroxypropanoate. 3-Hydroxypropanoate + CoA <=> 3-Hydroxypropionyl-CoA + H2O (R03158, EC 3.1.2.4). Catalysed by 3-hydroxyisobutyryl-CoA hydrolase: Hibch (137931510).
Step 4: 3-Hydroxypropanoate => 3-Oxopropanoate. 3-Hydroxypropanoate + NAD+ <=> 3-Oxopropanoate + NADH + H+ (R01608, EC 1.1.1.59). Catalysed by 3-hydroxyisobutyrate/3-hydroxypropionate dehydrogenase: hibadh (137932137).
Step 5: 3-Oxopropanoate => Acetyl-CoA. 3-Oxopropanoate + CoA + NAD+ <=> Acetyl-CoA + CO2 + NADH + H+ (R00705, EC 1.2.1.18, 1.2.1.27). Catalysed by malonate-semialdehyde dehydrogenase (acetylating) / methylmalonate-semialdehyde dehydrogenase: 137928923. Alternatively: 3-Oxopropanoate + CoA + NADP+ <=> Acetyl-CoA + CO2 + NADPH + H+ (R00706, EC 1.2.1.18). Catalysed by malonate-semialdehyde dehydrogenase (acetylating) / methylmalonate-semialdehyde dehydrogenase: 137928923.

## Glycine cleavage system (module M00621, complete in this genome)
Step 1: Glycine + Lipoylprotein <=> [Protein]-S8-aminomethyldihydrolipoyllysine + CO2 (R03425, EC 1.4.4.2). Catalysed by glycine cleavage system P protein (glycine dehydrogenase): 137930785.
Step 2: [Protein]-S8-aminomethyldihydrolipoyllysine + Tetrahydrofolate <=> Dihydrolipoylprotein + 5,10-Methylenetetrahydrofolate + Ammonia (R04125, EC 2.1.2.10). Catalysed by glycine cleavage system T protein (aminomethyltransferase): 137920238.
Step 3: Dihydrolipoylprotein => Lipoylprotein. Dihydrolipoylprotein + NAD+ <=> Lipoylprotein + NADH + H+ (R03815, EC 1.8.1.4). Catalysed by dihydrolipoyl dehydrogenase: DLDH.
Step 4: From the substrate of step 2: Glycine + Tetrahydrofolate => Ammonia + 5,10-Methylenetetrahydrofolate. Glycine + Tetrahydrofolate + NAD+ <=> 5,10-Methylenetetrahydrofolate + Ammonia + CO2 + NADH + H+ (R01221, EC 1.4.1.27). Catalysed by glycine cleavage system P protein (glycine dehydrogenase): 137930785; dihydrolipoyl dehydrogenase: DLDH; glycine cleavage system T protein (aminomethyltransferase): 137920238; glycine cleavage system H protein: 137919388, 137933654.

## Serine biosynthesis, glycerate-3P => serine (module M00020, complete in this genome)
Step 1: 3-Phospho-D-glycerate => 3-Phosphonooxypyruvate. 3-Phospho-D-glycerate + NAD+ <=> 3-Phosphonooxypyruvate + NADH + H+ (R01513, EC 1.1.1.95). Catalysed by D-3-phosphoglycerate dehydrogenase / 2-oxoglutarate reductase: 137921828.
Step 2: 3-Phosphonooxypyruvate => O-Phospho-L-serine. O-Phospho-L-serine + 2-Oxoglutarate <=> 3-Phosphonooxypyruvate + L-Glutamate (R04173, EC 2.6.1.52). Catalysed by phosphoserine aminotransferase: Psat1 (137931529).
Step 3: O-Phospho-L-serine => L-Serine. O-Phospho-L-serine + H2O <=> L-Serine + Orthophosphate (R00582, EC 3.1.3.3). Catalysed by phosphoserine phosphatase: aay (137933258).

## Reductive pentose phosphate cycle (Calvin cycle) (module M00165, partly present)
Step 1: CO2 + D-Ribulose 1,5-bisphosphate => 3-Phospho-D-glycerate. Reaction R00024. No gene is listed for this step.
Step 2: 3-Phospho-D-glycerate <=> 3-Phospho-D-glyceroyl phosphate. Reaction R01512 (Pgk), as in step 7 of module M00001.
Step 3: 3-Phospho-D-glyceroyl phosphate <=> D-Glyceraldehyde 3-phosphate. Reaction R01061 (137918806), as in step 6 of module M00001.
Step 4: D-Glyceraldehyde 3-phosphate <=> Glycerone phosphate. Reaction R01015 (Tpi), as in step 5 of module M00001.
Step 5: D-Glyceraldehyde 3-phosphate + Glycerone phosphate <=> D-Fructose 1,6-bisphosphate. Reaction R01068 (Ald1), as in step 4 of module M00001.
Step 6: D-Fructose 1,6-bisphosphate => D-Fructose 6-phosphate. D-Fructose 1,6-bisphosphate + H2O <=> D-Fructose 6-phosphate + Orthophosphate (R00762, EC 3.1.3.11). Catalysed by fructose-1,6-bisphosphatase I: fbp (137923285).
Step 7: D-Fructose 6-phosphate + D-Glyceraldehyde 3-phosphate <=> D-Erythrose 4-phosphate + D-Xylulose 5-phosphate. Reaction R01067 (137920430), as in step 8 of module M00004.
Step 8: D-Erythrose 4-phosphate + Glycerone phosphate => Sedoheptulose 1,7-bisphosphate. Sedoheptulose 1,7-bisphosphate <=> Glycerone phosphate + D-Erythrose 4-phosphate (R01829, EC 4.1.2.13). Catalysed by fructose-bisphosphate aldolase, class I: Ald1.
Step 9: From the product of step 7: D-Erythrose 4-phosphate + D-Fructose 6-phosphate <=> Sedoheptulose 7-phosphate + D-Glyceraldehyde 3-phosphate. Reaction R08575 (Taldo), as in step 7 of module M00004.
Step 10: From the product of step 8: Sedoheptulose 1,7-bisphosphate => Sedoheptulose 7-phosphate. Reaction R01845. No gene is listed for this step.
Step 11: Sedoheptulose 7-phosphate + D-Glyceraldehyde 3-phosphate <=> D-Ribose 5-phosphate + D-Xylulose 5-phosphate. Reaction R01641 (137920430), as in step 6 of module M00004.
Step 12: D-Ribose 5-phosphate <=> D-Ribulose 5-phosphate. Reaction R01056 (Rpi), as in step 5 of module M00004.
Step 13: From the product of step 11: D-Xylulose 5-phosphate <=> D-Ribulose 5-phosphate. Reaction R01529 (Rpe), as in step 4 of module M00004.
Step 14: D-Ribulose 5-phosphate => D-Ribulose 1,5-bisphosphate. Reaction R01523. No gene is listed for this step.

## Photorespiration (module M00532, partly present)
Step 1: D-Ribulose 1,5-bisphosphate => 2-Phosphoglycolate + 3-Phospho-D-glycerate. Reaction R03140. No gene is listed for this step.
Step 2: 2-Phosphoglycolate => Glycolate. 2-Phosphoglycolate + H2O <=> Glycolate + Orthophosphate (R01334, EC 3.1.3.18). Catalysed by phosphoglycolate phosphatase: 137919143.
Step 3: Glycolate + Oxygen <=> Glyoxylate + Hydrogen peroxide (R00475, EC 1.1.3.15). Catalysed by (S)-2-hydroxy-acid oxidase: Hao (137929497).
Step 4: Hydrogen peroxide => Oxygen. 2 Hydrogen peroxide <=> Oxygen + 2 H2O (R00009, EC 1.11.1.6). Catalysed by catalase: 137918550, 137931210, Cat (137933030).
Step 5: From the product of step 3: Glyoxylate + L-Glutamate => 2-Oxoglutarate + Glycine. Glycine + 2-Oxoglutarate <=> Glyoxylate + L-Glutamate (R00372, EC 2.6.1.44). Catalysed by alanine-glyoxylate transaminase / (R)-3-amino-2-methylpropionate-pyruvate transaminase: 137919586; alanine-glyoxylate transaminase / serine-glyoxylate transaminase / serine-pyruvate transaminase: Agxt (137933400).
  Alternative to step 5: Glyoxylate => Glycine. L-Alanine + Glyoxylate <=> Pyruvate + Glycine (R00369, EC 2.6.1.44). Catalysed by alanine-glyoxylate transaminase / (R)-3-amino-2-methylpropionate-pyruvate transaminase: 137919586; alanine-glyoxylate transaminase / serine-glyoxylate transaminase / serine-pyruvate transaminase: Agxt.
Step 6: Glycine => L-Serine. 5,10-Methylenetetrahydrofolate + Glycine + H2O <=> Tetrahydrofolate + L-Serine (R00945, EC 2.1.2.1). Catalysed by glycine hydroxymethyltransferase: Shmt (137932001).
Step 7: L-Serine + Glyoxylate <=> Hydroxypyruvate + Glycine (R00588, EC 2.6.1.45). Catalysed by alanine-glyoxylate transaminase / serine-glyoxylate transaminase / serine-pyruvate transaminase: Agxt.
Step 8: Hydroxypyruvate => D-Glycerate. Reaction R01388 or R01392. No gene is listed for this step.
Step 9: D-Glycerate => 3-Phospho-D-glycerate. Reaction R01514. No gene is listed for this step.
Step 10: From the product of step 7: Glycine => Ammonia. Reaction R01221 (137930785, DLDH, 137920238, 137919388, 137933654), as in step 4 of module M00621.

## Further reactions
  Crotonoyl-CoA <=> (S)-3-Hydroxybutanoyl-CoA. (S)-3-Hydroxybutanoyl-CoA <=> Crotonoyl-CoA + H2O (R03026, EC 4.2.1.17). Catalysed by enoyl-CoA hydratase: Echs1.
  Acetoacetyl-CoA <=> Acetyl-CoA. 2 Acetyl-CoA <=> CoA + Acetoacetyl-CoA (R00238, EC 2.3.1.9). Catalysed by acetyl-CoA C-acetyltransferase: Acat1 (137918454).
  Pyruvate => Oxaloacetate. ATP + Pyruvate + HCO3- <=> ADP + Orthophosphate + Oxaloacetate (R00344, EC 6.4.1.1). Catalysed by pyruvate carboxylase: PCB (137932568).
  D-Glycerate => 2-Phospho-D-glycerate. D-Glycerate + ATP <=> 2-Phospho-D-glycerate + ADP (R08572, EC 2.7.1.165). Catalysed by glycerate 2-kinase: 137925930.
  Oxaloacetate <=> L-Aspartate. L-Aspartate + 2-Oxoglutarate <=> Oxaloacetate + L-Glutamate (R00355, EC 2.6.1.1). Catalysed by aspartate aminotransferase, cytoplasmic: 137929817, Got1 (137929818); aspartate aminotransferase, mitochondrial: Got2 (137921909).
  Pyruvate <=> L-Alanine. L-Alanine + 2-Oxoglutarate <=> Pyruvate + L-Glutamate (R00258, EC 2.6.1.2). Catalysed by alanine transaminase: 137919207, 137919433, 137919567.
  Acetate => Acetyl-CoA. ATP + Acetate + CoA <=> AMP + Diphosphate + Acetyl-CoA (R00235, EC 6.2.1.1). Catalysed by acetyl-CoA synthetase: AcCoAS (137932803).
  (S)-Malate <=> Pyruvate + CO2. (S)-Malate + NADP+ <=> Pyruvate + CO2 + NADPH + H+ (R00216, EC 1.1.1.40). Catalysed by malate dehydrogenase (oxaloacetate-decarboxylating)(NADP+): Men-b (137922473), Men (137922890), 137926828.
  O-Acetyl-L-serine + Hydrogen sulfide => L-Cysteine. O-Acetyl-L-serine + Hydrogen sulfide <=> L-Cysteine + Acetate (R00897, EC 2.5.1.47). Catalysed by cysteine synthase: 137919292.
  D-Ribose 5-phosphate <=> 5-Phospho-alpha-D-ribose 1-diphosphate. ATP + D-Ribose 5-phosphate <=> AMP + 5-Phospho-alpha-D-ribose 1-diphosphate (R01049, EC 2.7.6.1). Catalysed by ribose-phosphate pyrophosphokinase: Prps (137923201), 137923268.
  2-Oxoglutarate <=> L-Glutamate. L-Glutamate + NADP+ + H2O <=> 2-Oxoglutarate + Ammonia + NADPH + H+ (R00248, EC 1.4.1.3). Catalysed by glutamate dehydrogenase (NAD(P)+): Gdh (137925321), 137926453.
  Pyruvate => Acetyl-CoA. Pyruvate + CoA + NAD+ <=> Acetyl-CoA + CO2 + NADH + H+ (R00209, EC 1.2.1.104). Catalysed by pyruvate dehydrogenase E1 component subunit alpha: 137923606, 137923853; pyruvate dehydrogenase E1 component subunit beta: Pdhb (137923990); dihydrolipoyl dehydrogenase: DLDH; pyruvate dehydrogenase E2 component (dihydrolipoyllysine-residue acetyltransferase): muc (137918627).
  Butanoyl-CoA => Crotonoyl-CoA. Butanoyl-CoA + FAD <=> FADH2 + Crotonoyl-CoA (R01175, EC 1.3.8.1). Catalysed by butyryl-CoA dehydrogenase: Arc42.
  2-Oxoglutarate => Succinyl-CoA. 2-Oxoglutarate + CoA + NAD+ <=> Succinyl-CoA + CO2 + NADH + H+ (R08549, EC 1.2.1.105). Catalysed by 2-oxoglutarate dehydrogenase E1 component: 137930388, Nc73EF; dihydrolipoyl dehydrogenase: DLDH; 2-oxoglutarate dehydrogenase E2 component (dihydrolipoamide succinyltransferase): 137920058, 137926178.
  alpha-D-Glucose 6-phosphate <=> beta-D-Fructose 6-phosphate (R02740, EC 5.3.1.9). Catalysed by glucose-6-phosphate isomerase: Pgi.
  L-Serine => Ammonia + Pyruvate. L-Serine <=> Pyruvate + Ammonia (R00220, EC 4.3.1.19). Catalysed by threonine dehydratase: Srr (137919688), 137919696, 137919697, 137920031, 137920032.
  Formaldehyde => Formate. S-Formylglutathione + H2O <=> Formate + Glutathione (R00527, EC 3.1.2.12). Catalysed by S-formylglutathione hydrolase: 137929299.
  Formaldehyde => Formate. S-(Hydroxymethyl)glutathione + NAD+ <=> S-Formylglutathione + NADH + H+ (R06983, EC 1.1.1.284). Catalysed by S-(hydroxymethyl)glutathione dehydrogenase / alcohol dehydrogenase: Fdh (137919195).
  D-Glucono-1,5-lactone => D-Gluconic acid. D-Glucono-1,5-lactone + H2O <=> D-Gluconic acid (R01519, EC 3.1.1.17). Catalysed by gluconolactonase: 137920182, 137920248, 137933687.

## Modules complete in this genome
  Serine biosynthesis, glycerate-3P => serine (M00020)
  Citrate cycle, first carbon oxidation, oxaloacetate => 2-oxoglutarate (M00010)
  Citrate cycle, second carbon oxidation, 2-oxoglutarate => oxaloacetate (M00011)
  Glycolysis, core module involving three-carbon compounds (M00002)
  Pentose phosphate pathway (Pentose phosphate cycle) (M00004)
  PRPP biosynthesis, ribose-5P => PRPP (M00005)
  Pentose phosphate pathway, oxidative phase, glucose-6P => ribulose-5P (M00006)
  Glycolysis (Embden-Meyerhof pathway), glucose => pyruvate (M00001)
  Pentose phosphate pathway, non-oxidative phase, fructose-6P => ribose-5P (M00007)
  Citrate cycle (TCA cycle, Krebs cycle) (M00009)
  Malonate semialdehyde pathway, propanoyl-CoA => acetyl-CoA (M00013)
  Glycine cleavage system (M00621)
  Pyruvate oxidation, pyruvate => acetyl-CoA (M00307)
